Citrate cycle (TCA cycle) in Veillonella atypica
Subsystem of 39777.9 (emmamglass/PATHGENN), a genome-scale metabolic model of Veillonella atypica. It holds 3 reactions and 8 genes.
The model file names no subsystems; reactions are grouped by the subsystem or pathway that their identifiers have in BiGG, VMH, KEGG or MetaCyc, so a group may be only a fragment of its pathway.
Gene identifiers with a prefix, such as vat:B7L28_08575, appear to be sequence matches in KEGG and can belong to other species.

1. Fumarate Hydratase, EC 4.2.1.2
   L-Malate <=> Fumarate + H2O  (cytosol)
   Genes: vat:B7L28_08575 or vat:B7L28_07790 or vat:B7L28_07795

2. Complex_II, EC 1.3.5.1
   Succinate + Q <=> QH2 + Fumarate  (cytosol)
   Genes: ddh:Desde_3368 or chy:CHY_0063 or vat:B7L28_08775 or vat:B7L28_08780

3. Pyruvic Carboxylase, EC 6.4.1.1
   ATP + Pyruvate + H2CO3 => ADP + Phosphate + Oxaloacetate + H+  (cytosol)
   Genes: vat:B7L28_03585